Mada106 (Talon-Jost/SynCom): 11-oxyandrogens biosynthesis
Organism: an organism or community that the file does not name
19 reactions and 2 genes.

1. 3beta-Hydroxyandrost-5-en-17-one:NAD+ 3-oxidoreductase/delta5-delta-4 isomerase, EC 5.3.3.1
   NAD + DHA <-> H+ + NADH + Androstenedione  (cytosol)
   Genes: gnl_DSMZ_unitig_0_quiver_consensus_124192_122753

2. Testosterone:NADP+ 17-oxidoreductase, EC 1.1.1.64
   NADP + Testosterone <-> H+ + NADPH + Androstenedione  (cytosol)
   Genes: gnl_DSMZ_unitig_0_quiver_consensus_3145534_3146394

3. 3beta-Hydroxyandrost-5-en-17-one:NADP+ 3-oxidoreductase, EC 5.3.3.1
   NADP + DHA <-> H+ + NADPH + Androstenedione  (cytosol)
   Genes: gnl_DSMZ_unitig_0_quiver_consensus_124192_122753

4. Pregnenolone:NAD+ 3-oxidoreductase, EC 5.3.3.1
   NAD + Pregnenolone <-> H+ + NADH + Progesterone  (cytosol)
   Genes: gnl_DSMZ_unitig_0_quiver_consensus_124192_122753

5. Pregnenolone:NADP+ 3-oxidoreductase, EC 5.3.3.1
   NADP + Pregnenolone <-> H+ + NADPH + Progesterone  (cytosol)
   Genes: gnl_DSMZ_unitig_0_quiver_consensus_124192_122753

6. Testosterone delta5-delat4-isomerase, EC 5.3.3.1
   H+ + NADH + Testosterone <-> NAD + Androstenediol  (cytosol)
   Genes: gnl_DSMZ_unitig_0_quiver_consensus_124192_122753

7. Testosterone delta5-delat4-isomerase, EC 5.3.3.1
   H+ + NADPH + Testosterone <-> NADP + Androstenediol  (cytosol)
   Genes: gnl_DSMZ_unitig_0_quiver_consensus_124192_122753

8. 3-Oxo-delta5-steroid delta5-delat4-isomerase, EC 5.3.3.1
   3-Oxo-delta5-steroid <-> 3-Oxo-delta4-steroid  (cytosol)
   Genes: gnl_DSMZ_unitig_0_quiver_consensus_124192_122753

9. Cortisol delta5-delat4-isomerase, EC 5.3.3.1
   H+ + NADH + Cortisol <-> NAD + 11beta,17alpha,21-Trihydroxypregnenolone  (cytosol)
   Genes: gnl_DSMZ_unitig_0_quiver_consensus_124192_122753

10. Cortisol delta5-delat4-isomerase, EC 5.3.3.1
   H+ + NADPH + Cortisol <-> NADP + 11beta,17alpha,21-Trihydroxypregnenolone  (cytosol)
   Genes: gnl_DSMZ_unitig_0_quiver_consensus_124192_122753

11. 17alpha-Hydroxypregnenolone:NAD+ 3-oxidoreductase, EC 5.3.3.1
   NAD + 17alpha-Hydroxypregnenolone <-> H+ + NADH + 17alpha-Hydroxyprogesterone  (cytosol)
   Genes: gnl_DSMZ_unitig_0_quiver_consensus_124192_122753

12. 17alpha-Hydroxypregnenolone:NADP+ 3-oxidoreductase, EC 5.3.3.1
   NADP + 17alpha-Hydroxypregnenolone <-> H+ + NADPH + 17alpha-Hydroxyprogesterone  (cytosol)
   Genes: gnl_DSMZ_unitig_0_quiver_consensus_124192_122753

13. 21-Hydroxypregnenolone:NAD+ 3-oxidoreductase, EC 5.3.3.1
   NAD + 21-Hydroxypregnenolone <-> H+ + NADH + DOC  (cytosol)
   Genes: gnl_DSMZ_unitig_0_quiver_consensus_124192_122753

14. 21-Hydroxypregnenolone:NADP+ 3-oxidoreductase, EC 5.3.3.1
   NADP + 21-Hydroxypregnenolone <-> H+ + NADPH + DOC  (cytosol)
   Genes: gnl_DSMZ_unitig_0_quiver_consensus_124192_122753

15. 16alpha-Hydroxyandrost-4-ene-3,17-dione delta5-delat4-isomerase, EC 5.3.3.1
   H+ + NADH + 4-Androsten-16alpha-ol-3,17-dione <-> NAD + 16alpha-Hydroxydehydroepiandrosterone  (cytosol)
   Genes: gnl_DSMZ_unitig_0_quiver_consensus_124192_122753

16. 16alpha-Hydroxyandrost-4-ene-3,17-dione delta5-delat4-isomerase, EC 5.3.3.1
   H+ + NADPH + 4-Androsten-16alpha-ol-3,17-dione <-> NADP + 16alpha-Hydroxydehydroepiandrosterone  (cytosol)
   Genes: gnl_DSMZ_unitig_0_quiver_consensus_124192_122753

17. 11-Deoxycortisol delta5-delat4-isomerase, EC 5.3.3.1
   H+ + NADH + Cortodoxone <-> NAD + 17alpha,21-Dihydroxypregnenolone  (cytosol)
   Genes: gnl_DSMZ_unitig_0_quiver_consensus_124192_122753

18. 11-Deoxycortisol delta5-delat4-isomerase, EC 5.3.3.1
   H+ + NADPH + Cortodoxone <-> NADP + 17alpha,21-Dihydroxypregnenolone  (cytosol)
   Genes: gnl_DSMZ_unitig_0_quiver_consensus_124192_122753

19. Delta5-3-ketosteroid isomerase, EC 5.3.3.1
   Campesterol <-> Campest-4-en-3beta-ol  (cytosol)
   Genes: gnl_DSMZ_unitig_0_quiver_consensus_124192_122753